649756.0 (lanl/friendlyNets): Nitrogen metabolism
Organism: Anaerostipes hadrus
4 reactions and 3 genes.
The model file names no subsystems; reactions are grouped by the subsystem or pathway that their identifiers have in BiGG, VMH, KEGG or MetaCyc, so a group may be only a fragment of its pathway.

1. ammonium-hydroxide:NADP+ oxidoreductase, EC 1.6.6.-, 1.7.1.15, 1.7.1.4
   Nitrite + 3 NADH + 5 H+ → 2 H2O + 3 NAD + NH3  (cytosol)
   Genes: CBL39866.1

2. carbonate hydro-lyase (carbon-dioxide-forming), EC 4.2.1.1
   H+ + H2CO3 ⇌ H2O + CO2  (cytosol)
   Genes: CBL39477.1

3. ammonia:NAD+ oxidoreductase, EC 1.7.1.10, 1.7.99.1
   H2O + NAD + NH3 ⇌ Hydroxylamine + NADH + 2 H+  (cytosol)
   Genes: CBL39005.1

4. carbamate hydro-lyase, EC 3.5.1.110, 4.2.1.104
   Carbamate + 2 H+ → CO2 + NH3  (cytosol)